Cardiolipin Biosynthesis CL(i-14:0/15:0/20:0/a-21:0) (SMP0233064)

Organism: Homo sapiens
Category: Metabolite Pathway / Metabolic

Reactions among these elements:
1. Dihydroxyacetone phosphate + NADH => Glycerol 3-phosphate + NAD; catalysed by Glycerol-3-phosphate dehydrogenase [NAD(+)], cytoplasmic (GPD1)
2. Isotetradecanoyl-CoA + Glycerol 3-phosphate => Coenzyme A + LysoPA(i-14:0/0:0); catalysed by Glycerol-3-phosphate acyltransferase (GPAM)

Proteins:
Glycerol-3-phosphate dehydrogenase [NAD(+)], cytoplasmic (GPD1, P21695); 1-Acyl-sn-glycerol-3-phosphate acyltransferase epsilon (AGPAT5, Q9NUQ2); Phosphatidate cytidylyltransferase 2 (CDS2, O95674); CDP-diacylglycerol--glycerol-3-phosphate 3-phosphatidyltransferase, mitochondrial (PGS1, Q32NB8); Phosphatidylglycerophosphatase and protein-tyrosine phosphatase 1 (PTPMT1, Q8WUK0); Cardiolipin synthase (CRLS1, Q9UJA2); Glycerol-3-phosphate acyltransferase

Genes in the diagram:
GPAM

Metabolites:
Coenzyme A; Cytidine monophosphate; Cytidine triphosphate; Dihydroxyacetone phosphate; Glycerol 3-phosphate; Hydrogen Ion; Isotetradecanoyl-CoA; LysoPA(i-14:0/0:0); NAD; NADH; Pentadecanoyl-CoA; PG(16:0/16:0); Phosphate; Pyrophosphate; Water

Description:
Cardiolipin (CL) is an important component of the inner mitochondrial membrane where it constitutes about 20% of the total lipid composition. It is essential for the optimal function of numerous enzymes that are involved in mitochondrial energy metabolism (Wikipedia). Cardiolipin biosynthesis occurs mainly in the mitochondria, but there also exists an alternative synthesis route for CDP-diacylglycerol that takes place in the endoplasmic reticulum. This second route may supplement this pathway. All membrane-localized enzymes are coloured dark green in the image. First, dihydroxyacetone phosphate (or glycerone phosphate) from glycolysis is used by the cytosolic enzyme glycerol-3-phosphate dehydrogenase [NAD(+)] to synthesize sn-glycerol 3-phosphate. Second, the mitochondrial outer membrane enzyme glycerol-3-phosphate acyltransferase esterifies an acyl-group to the sn-1 position of sn-glycerol 3-phosphate to form 1-acyl-sn-glycerol 3-phosphate (lysophosphatidic acid or LPA). Third, the enzyme 1-acyl-sn-glycerol-3-phosphate acyltransferase converts LPA into phosphatidic acid (PA or 1,2-diacyl-sn-glycerol 3-phosphate) by esterifying an acyl-group to the sn-2 position of the glycerol backbone. PA is then transferred to the inner mitochondrial membrane to continue cardiolipin synthesis. Fourth, magnesium-dependent phosphatidate cytidylyltransferase catalyzes the conversion of PA into CDP-diacylglycerol. Fifth, CDP-diacylglycerol--glycerol-3-phosphate 3-phosphatidyltransferase synthesizes phosphatidylglycerophosphate (PGP). Sixth, phosphatidylglycerophosphatase and protein-tyrosine phosphatase dephosphorylates PGP to form phosphatidylglycerol (PG). Last, cardiolipin synthase catalyzes the synthesis of cardiolipin by transferring a phosphatidyl group from a second CDP-diacylglycerol to PG. It requires a divalent metal cation cofactor.

References:
PMID 16678169, PMID 21173190, PMID 22409430, PMID 18238778, PMID 24549054, PMID 7772607, PMID 14702039, PMID 17974005